reductive TCA cycle II in an organism or community that the file does not name
Subsystem of BV (cumbof/muODE), a genome-scale metabolic model of an organism or community that the file does not name. It holds 21 reactions and 7 genes.

1. (S)-malate:NAD+ oxidoreductase (rxn00248_c0), EC 1.1.1.37
   NAD + L-Malate <-> H+ + NADH + Oxaloacetate  (cytosol)
   Genes: CP000139_1_261
   KEGG R00342; MetaNetX MNXR101439

2. (S)-malate hydro-lyase (fumarate-forming) (rxn00799_c0), EC 4.2.1.2
   L-Malate <-> H2O + Fumarate  (cytosol)
   Genes: CP000139_1_1887 or CP000139_1_3908
   KEGG R01082; MetaNetX MNXR99705

3. fumarate reductase (rxn08527_c0), EC 1.3.5.1
   Fumarate + Menaquinol 8 -> Succinate + Menaquinone 8  (cytosol)
   Genes: CP000139_1_1130

4. Succinate:CoA ligase (ADP-forming) (rxn00285_c0), EC 6.2.1.5
   ATP + CoA + Succinate <-> Phosphate + ADP + Succinyl-CoA  (cytosol)
   KEGG R00405; MetaNetX MNXR104635

5. 2-oxoglutarate synthase (rxn31312_c0), EC 1.2.7.3
   CO2 + H+ + Succinyl-CoA + 2 Reducedferredoxin <-> 2-Oxoglutarate + CoA + 2 Oxidizedferredoxin  (cytosol)
   Genes: CP000139_1_991 or CP000139_1_998

6. pyruvate ferredoxin oxidoreductase (rxn05938_c0), EC 1.2.7.1
   CO2 + H+ + Acetyl-CoA + 2 Reducedferredoxin <-> Pyruvate + CoA + 2 Oxidizedferredoxin  (cytosol)

7. fumarate reductase complex (i.e. FRD, involved in anaerobic respiration, repressed in aerobic respiration) (rxn09272_c0), EC 1.3.5.1
   Succinate + Ubiquinone-8 -> Fumarate + Ubiquinol-8  (cytosol)
   Genes: CP000139_1_1130

8. fumarate reductase (rxn08528_c0), EC 1.3.5.1
   Fumarate + 2-Demethylmenaquinol 8 -> Succinate + 2-Demethylmenaquinone 8  (cytosol)
   Genes: CP000139_1_1130

9. Succinic dehydrogenase (rxn09417_c0), EC 1.3.5.1
   Succinate + Ubiquinone-6 -> Fumarate + Ubiquinol-6  (cytosol)
   Genes: CP000139_1_1130

10. fumarate reductase (rxn10619_c0), EC 1.3.5.1
   Fumarate + Menaquinol6 -> Succinate + Menaquinone6  (cytosol)
   Genes: CP000139_1_1130

11. succinate dehydrogenase (menaquinol 7:0 proton) (rxn13706_c0), EC 1.3.5.1
   Fumarate [cytosol] + mql7 [extracellular space] <-> Succinate [cytosol] + Menaquinone 7 [extracellular space]
   Genes: CP000139_1_1130

12. succinate dehydrogenase (methylmenaquinol 7: 0proton) (rxn13707_c0), EC 1.3.5.1
   Fumarate [cytosol] + methymenaquinol 7 [extracellular space] -> Succinate [cytosol] + methylmenaquinone 7 [extracellular space]
   Genes: CP000139_1_1130

13. citrate hydroxymutase (rxn00973_c0), EC 4.2.1.3
   Citrate <-> Isocitrate  (cytosol)
   Genes: CP000139_1_1985
   KEGG R01324; MetaNetX MNXR95384

14. isocitrate hydro-lyase (cis-aconitate-forming) (rxn01388_c0), EC 4.2.1.3
   Isocitrate <-> H2O + cis-Aconitate  (cytosol)
   Genes: CP000139_1_1985
   KEGG R01900; MetaNetX MNXR95387

15. citrate hydro-lyase (cis-aconitate-forming) (rxn00974_c0), EC 4.2.1.3
   Citrate <-> H2O + cis-Aconitate  (cytosol)
   Genes: CP000139_1_1985
   KEGG R01325; MetaNetX MNXR95386

16. isocitrate hydro-lyase (cis-aconitate-forming) (rxn15280_c0), EC 4.2.1.3
   D-threo-Isocitric acid <-> H2O + cis-Aconitate  (cytosol)
   Genes: CP000139_1_1985

17. isocitrate hydro-lyase (cis-aconitate-forming) (rxn15281_c0), EC 4.2.1.3
   D-erythro-Isocitric acid <-> H2O + cis-Aconitate  (cytosol)
   Genes: CP000139_1_1985

18. Itaconate:CoA ligase (ADP-forming) (rxn01731_c0), EC 6.2.1.5
   H+ + ATP + CoA + Itaconate <-> Phosphate + ADP + Itaconyl-CoA  (cytosol)
   KEGG R02404; MetaNetX MNXR100884

19. 3-(3,5-Diiodo-4-hydroxyphenyl)lactate:NAD+ oxidoreductase (rxn02459_c0), EC 1.1.1.37
   NAD + 3-(3,5-Diiodo-4-hydroxyphenyl)lactate <-> H+ + NADH + 3,5-Diiodo-4-hydroxyphenylpyruvate  (cytosol)
   Genes: CP000139_1_261
   KEGG R03431; MetaNetX MNXR108165

20. citrate hydroxymutase (rxn15171_c0), EC 4.2.1.3
   Citrate <-> D-threo-Isocitric acid  (cytosol)
   Genes: CP000139_1_1985

21. citrate hydroxymutase (rxn15172_c0), EC 4.2.1.3
   Citrate <-> D-erythro-Isocitric acid  (cytosol)
   Genes: CP000139_1_1985

Genes: CP000139_1_261, CP000139_1_1887, CP000139_1_3908, CP000139_1_1985, CP000139_1_1130, CP000139_1_991, CP000139_1_998